One subsystem of Path2Models BMID000000141049, a genome-scale metabolic model of Shewanella pealeana (strain ATCC 700345 / ANG-SQ1): 11 reactions and 10 genes.
The model assigns no subsystems; reactions are grouped by the KEGG pathway of their KEGG reaction, so a group may be only a fragment of its pathway. Arrows are two-way because the pipeline did not curate directions.

1. D-fructose-1,6-bisphosphate D-glyceraldehyde-3-phosphate-lyase (glycerone-phosphate-forming), EC 4.1.2.13
   D-fructofuranose 1,6-bisphosphate(4-) <=> D-glyceraldehyde 3-phosphate + glycerone phosphate  (intracellular)
   Genes: Spea_0791 or MetaCyc_GHG5_831_MONOMER

2. D-glyceraldehyde-3-phosphate aldose-ketose-isomerase, EC 5.3.1.1
   glycerone phosphate <=> D-glyceraldehyde 3-phosphate  (intracellular)
   Genes: Spea_3064 or MetaCyc_GHG5_3209_MONOMER

3. D-Fructose 1-phosphate D-glyceraldehyde-3-phosphate-lyase, EC 4.1.2.13
   D-glyceraldehyde + glycerone phosphate <=> D-fructofuranose 1-phosphate(2-)  (intracellular)
   Genes: Spea_0791 or MetaCyc_GHG5_831_MONOMER

4. D-Fructose-1,6-bisphosphate 1-phosphohydrolase, EC 3.1.3.11
   H2O + D-fructofuranose 1,6-bisphosphate(4-) <=> beta-D-fructofuranose 6-phosphate(2-) + phosphate  (intracellular)
   Genes: Spea_0731 or MetaCyc_GHG5_771_MONOMER

5. ATP:D-fructose 6-phosphotransferase, EC 2.7.1.1, 2.7.1.4
   H(+) + ADP + beta-D-fructofuranose 6-phosphate(2-) <=> beta-D-fructofuranose + ATP  (intracellular)
   Genes: Spea_1441

6. ATP:D-fructose-6-phosphate 1-phosphotransferase, EC 2.7.1.11
   H(+) + D-fructofuranose 1,6-bisphosphate(4-) + ADP <=> ATP + beta-D-fructofuranose 6-phosphate(2-)  (intracellular)
   Genes: Spea_0731

7. diphosphate:D-fructose-6-phosphate 1-phosphotransferase, EC 2.7.1.90
   H(+) + D-fructofuranose 1,6-bisphosphate(4-) + phosphate <=> diphosphate(3-) + beta-D-fructofuranose 6-phosphate(2-)  (intracellular)
   Genes: Spea_0731

8. GTP:alpha-D-mannose-1-phosphate guanylyltransferase, EC 2.7.7.13
   H(+) + GTP + alpha-D-mannose 1-phosphate(2-) <=> diphosphate(3-) + GDP-alpha-D-mannose  (intracellular)
   Genes: Spea_0300

9. GDP:D-mannose-1-phosphate guanylyltransferase, EC 2.7.7.22
   H(+) + GDP-alpha-D-mannose + phosphate <=> H(+) + GDP(2-) + alpha-D-mannose 1-phosphate(2-)  (intracellular)
   Genes: Spea_0300

10. D-mannose 6-phosphate 1,6-phosphomutase, EC 5.4.2.8
   alpha-D-mannose 1-phosphate(2-) <=> D-mannopyranose 6-phosphate(2-)  (intracellular)
   Genes: Spea_2727 or MetaCyc_GHG5_2870_MONOMER

11. R02438
   L-rhamnofuranose <=> L-rhamnopyranose  (intracellular)

Genes: Spea_0791, MetaCyc_GHG5_831_MONOMER, Spea_3064, MetaCyc_GHG5_3209_MONOMER, Spea_0731, MetaCyc_GHG5_771_MONOMER, Spea_1441, Spea_2727, MetaCyc_GHG5_2870_MONOMER, Spea_0300

Subsystem: Fructose and mannose metabolism